One subsystem of AGORA2 Escherichia coli 180600, a genome-scale metabolic model of Escherichia coli 180600, version 2.01: 15 reactions and 21 genes.

1. galactose-6-phosphate isomerase, EC 5.3.1.26
   6-Phospho-D-galactose <-> D-Tagatose 6-phosphate  (cytosol)
   Genes: EC180600_RS02140 or WP_000151734.1

2. Galactitol-1-phosphate dehydrogenase, EC 1.1.1.251
   Galactitol 1-phosphate + NAD+ <-> H+ + NADH + D-Tagatose 6-phosphate  (cytosol)
   Genes: (EC180600_RS12860 or WP_001566601.1) or (WP_001566601.1 or EC180600_RS12860)

3. galactonate dehydratase, EC 4.2.1.6
   D-Galactonate -> 2-Dehydro-3-deoxy-D-galactonate + H2O  (cytosol)
   Genes: EC180600_RS21760 or EC180600_RS21760

4. 2-dehydro-3-deoxygalactonokinase, EC 2.7.1.58
   2-Dehydro-3-deoxy-D-galactonate + ATP -> 2-Dehydro-3-deoxy-D-galactonate 6-phosphate + ADP + H+  (cytosol)
   Genes: EC180600_RS21770

5. 2-dehydro-3-deoxy-6-phosphogalactonate aldolase, EC 4.1.2.21
   2-Dehydro-3-deoxy-D-galactonate 6-phosphate <-> Glyceraldehyde 3-phosphate + Pyruvate  (cytosol)
   Genes: EC180600_RS21765 or (EC180600_RS18595 or WP_071524591.1)

6. Tagatose-bisphosphate aldolase, EC 4.1.2.40
   D-Tagatose 1,6-biphosphate <-> Dihydroxyacetone phosphate + Glyceraldehyde 3-phosphate  (cytosol)
   Genes: EC180600_RS19010

7. galactitol-1-phosphate:NAD+ oxidoreductase
   Galactitol 1-phosphate + NAD+ <-> L-Tagatose 6-phosphate + NADH  (cytosol)
   Genes: EC180600_RS12860 or WP_001566601.1

8. 3-Ketolactose galactohydrolase
   3-Ketolactose + H2O <-> 3-Keto-beta-D-galactose + beta D-glucose  (cytosol)
   Genes: EC180600_RS03475

9. b-galactosidase, EC 3.2.1.23
   H2O + Lactose -> D-Galactose + D-glucose  (cytosol)
   Genes: EC180600_RS03475 or EC180600_RS03475

10. Galactokinase, EC 2.7.1.6
   ATP + D-Galactose -> ADP + D-galactopyranose 1-phosphate + H+  (cytosol)
   Genes: EC180600_RS05340 or WP_000053415.1

11. Galactose-1-Phosphate Uridylyltransferase, EC 2.7.7.10, 2.7.7.64
   D-galactopyranose 1-phosphate + H+ + UTP <-> Diphosphate + UDP-D-galactose(2-)  (cytosol)
   Genes: WP_000191508.1 or EC180600_RS05345

12. UDPglucose 4-Epimerase, EC 5.1.3.2
   UDPglucose <-> UDP-D-galactose(2-)  (cytosol)
   Genes: EC180600_RS05350 or WP_001265438.1

13. UDPglucose-Hexose-1-Phosphate Uridylyltransferase, EC 2.7.7.12
   D-galactopyranose 1-phosphate + UDPglucose <-> D-Glucose 1-phosphate + UDP-D-galactose(2-)  (cytosol)

14. UTP-Glucose-1-Phosphate Uridylyltransferase, EC 2.7.7.9
   D-Glucose 1-phosphate + H+ + UTP <-> Diphosphate + UDPglucose  (cytosol)
   Genes: EC180600_RS08460 or WP_001391750.1

15. 1,4-Lactone hydroxyacylhydrolase
   1,4-Lactone + H2O <-> 4-Hydroxyacid + H+  (cytosol)
   Genes: WP_000635545.1 or WP_001362006.1

Subsystem: Galactose metabolism